HOT1A3_NCBI_EC_numbers_nogap_model_SEED_model (wosnat/HOT1A3-model): Phenylalanine, tyrosine and tryptophan biosynthesis
Organism: an organism or community that the file does not name
18 reactions and 15 genes.
The model file names no subsystems; reactions are grouped by the subsystem or pathway that their identifiers have in BiGG, VMH, KEGG or MetaCyc, so a group may be only a fragment of its pathway.

reaction | equation | compartment | EC | gene rule | PMID
ATP:shikimate 3-phosphotransferase | ATP + Shikimate → ADP + H+ + 3-phosphoshikimate | cytosol_0 | 2.7.1.71 | ACZ81_RS01960 | -
Phosphoenolpyruvate 3 phosphoshikimate 5 O 1 carboxyvinyl transferase | Phosphoenolpyruvate + 3-phosphoshikimate ⇌ Phosphate + 5-O--1-Carboxyvinyl-3-phosphoshikimate | cytosol_0 | 2.5.1.19 | ACZ81_RS10680 | -
5 O 1 Carboxyvinyl 3 phosphoshikimate phosphate lyase chorismate forming | 5-O--1-Carboxyvinyl-3-phosphoshikimate → Phosphate + Chorismate | cytosol_0 | 4.2.3.5 | ACZ81_RS05865 | -
Chorismate pyruvate-lyase (amino-accepting) | L-Glutamine + Chorismate → Pyruvate + L-Glutamate + H+ + Anthranilate | cytosol_0 | 4.1.3.27 | ACZ81_RS06915 | -
N 5 Phospho D ribosylanthranilate pyrophosphate phosphoribosyl transferase | Anthranilate + PRPP → PPi + H+ + N-5-phosphoribosyl-anthranilate | cytosol_0 | 2.4.2.18 | ACZ81_RS06905 | -
N-(5-Phospho-beta-D-ribosyl)anthranilate ketol-isomerase | N-5-phosphoribosyl-anthranilate ⇌ 1-(2-carboxyphenylamino)-1-deoxyribulose 5-phosphate | cytosol_0 | 5.3.1.24 | ACZ81_RS06900 | -
1 2 Carboxyphenylamino 1 deoxy D ribulose 5 phosphate carboxy lyasecyclizing | H+ + 1-(2-carboxyphenylamino)-1-deoxyribulose 5-phosphate → H2O + CO2 + Indoleglycerol phosphate | cytosol_0 | 4.1.1.48 | ACZ81_RS06900 | -
1S 2R 1 C indol 3 ylglycerol 3 phosphate D glyceraldehyde 3 phosphate lyase | Indoleglycerol phosphate ⇌ Glyceraldehyde3-phosphate + indol | cytosol_0 | 4.1.2.8, 4.2.1.20 | ACZ81_RS06890 or ACZ81_RS06895 | -
L serine hydro lyase adding indole L tryptophan forming | L-Serine + indol → H2O + L-Tryptophan | cytosol_0 | 4.2.1.122, 4.2.1.20 | ACZ81_RS06890 or ACZ81_RS06895 | -
Chorismate pyruvatemutase | Chorismate → Prephenate | cytosol_0 | 5.4.99.5 | ACZ81_RS06290 | -
Prephenate:NAD+ oxidoreductase(decarboxylating) | NAD + Prephenate → NADH + CO2 + p-hydroxyphenylpyruvate | cytosol_0 | 1.3.1.12 | ACZ81_RS06290 | -
prephenate hydro lyase decarboxylating phenylpyruvate forming | H+ + Prephenate → H2O + CO2 + Phenylpyruvate | cytosol_0 | 4.2.1.51, 4.2.1.91 | ACZ81_RS06320 | -
chorismate pyruvate lyase amino accepting anthranilate forming | NH3 + Chorismate → H2O + Pyruvate + H+ + Anthranilate | cytosol_0 | 4.1.3.27 | ACZ81_RS06915 | -
Shikimate NADP plus 3 oxidoreductase | NADP + Shikimate ⇌ NADPH + H+ + 3-Dehydroshikimate | cytosol_0 | 1.1.1.25, 1.1.1.282 | ACZ81_RS00145 | -
L arogenate hydro lyase decarboxylating L phenylalanine forming | H+ + Pretyrosine → H2O + CO2 + L-Phenylalanine | cytosol_0 | 4.2.1.51, 4.2.1.91 | ACZ81_RS06320 | -
Phosphoenolpyruvate D erythrose 4 phosphate C 1 carboxyvinyltransferase phosphate hydrolysing 2 carboxy 2 oxoethyl forming | H2O + Phosphoenolpyruvate + D-Erythrose4-phosphate → Phosphate + DAHP | cytosol_0 | 2.5.1.54, 4.1.2.15 | ACZ81_RS06285 or ACZ81_RS06705 | -
2 Dehydro 3 deoxy D arabino heptonate 7 phosphate phosphate lyase cyclyzing | DAHP → Phosphate + 5-Dehydroquinate | cytosol_0 | 4.2.3.4 | ACZ81_RS01955 | -
3-Dehydroquinate hydro-lyase | 5-Dehydroquinate → H2O + 3-Dehydroshikimate | cytosol_0 | 4.2.1.10 | ACZ81_RS19110 | -

Genes: ACZ81_RS06890, ACZ81_RS06895, ACZ81_RS01960, ACZ81_RS06290, ACZ81_RS01955, ACZ81_RS06915, ACZ81_RS00145, ACZ81_RS06320, ACZ81_RS05865, ACZ81_RS06900, ACZ81_RS06905, ACZ81_RS10680, ACZ81_RS19110, ACZ81_RS06285, ACZ81_RS06705